L_lactis_NZ9000 (DriesClose/Validation-PaRMMoSaHN): NAD de novo biosynthesis I (from aspartate)
Organism: an organism or community that the file does not name
3 reactions and 2 genes.

1. ATP:nicotinamide-nucleotide adenylyltransferase, EC 2.7.7.18
   ATP + Nicotinamide ribonucleotide ⇌ PPi + NAD  (cytosol)
   Genes: KDHFCO_07675

2. ATP:nicotinamide-nucleotide adenylyltransferase, EC 2.7.7.18
   ATP + Nicotinate ribonucleotide ⇌ PPi + Deamido-NAD  (cytosol)
   Genes: KDHFCO_07675

3. deamido-NAD+:ammonia ligase (AMP-forming), EC 6.3.1.5
   ATP + NH3 + Deamido-NAD → PPi + 2 H+ + NAD + AMP  (cytosol)
   Genes: KDHFCO_07655

Genes: KDHFCO_07675, KDHFCO_07655